# Biosynthesis of nucleotide sugars - Kocuria rhizophila
KEGG pathway krh01250
Organism: Kocuria rhizophila (Prokaryotes > Bacteria > Actinomycetota > Kocuria)
Projected from a reference pathway through KEGG orthologs, so not all of it need apply to this organism.
Class: Pathway map

[UDP-MurNAc biosynthesis, Fru-6P => UDP-MurNAc (module M00995, complete in this genome)]
1) D-Fructose 6-phosphate => D-Glucosamine 6-phosphate. L-Glutamine + D-Fructose 6-phosphate <=> L-Glutamate + D-Glucosamine 6-phosphate (R00768, EC 2.6.1.16). Catalysed by glutamine---fructose-6-phosphate transaminase (isomerizing): glmS (KRH_06520).
2) D-Glucosamine 6-phosphate => alpha-D-Glucosamine 1-phosphate. alpha-D-Glucosamine 1-phosphate <=> D-Glucosamine 6-phosphate (R02060, EC 5.4.2.10). Catalysed by phosphoglucosamine mutase: glmM (KRH_06490).
3) alpha-D-Glucosamine 1-phosphate => N-Acetyl-alpha-D-glucosamine 1-phosphate. Acetyl-CoA + alpha-D-Glucosamine 1-phosphate <=> CoA + N-Acetyl-alpha-D-glucosamine 1-phosphate (R05332, EC 2.3.1.157). Catalysed by bifunctional UDP-N-acetylglucosamine pyrophosphorylase / glucosamine-1-phosphate N-acetyltransferase: glmU (KRH_17250).
4) N-Acetyl-alpha-D-glucosamine 1-phosphate => UDP-N-acetyl-alpha-D-glucosamine. UTP + N-Acetyl-alpha-D-glucosamine 1-phosphate <=> Diphosphate + UDP-N-acetyl-alpha-D-glucosamine (R00416, EC 2.7.7.23). Catalysed by bifunctional UDP-N-acetylglucosamine pyrophosphorylase / glucosamine-1-phosphate N-acetyltransferase: glmU.
5) UDP-N-acetyl-alpha-D-glucosamine => UDP-N-acetyl-3-(1-carboxyvinyl)-D-glucosamine. Phosphoenolpyruvate + UDP-N-acetyl-alpha-D-glucosamine <=> UDP-N-acetyl-3-(1-carboxyvinyl)-D-glucosamine + Orthophosphate (R00660, EC 2.5.1.7). Catalysed by UDP-N-acetylglucosamine 1-carboxyvinyltransferase: murA (KRH_09860), murA (KRH_10340).
6) UDP-N-acetyl-3-(1-carboxyvinyl)-D-glucosamine => UDP-N-acetylmuramate. UDP-N-acetylmuramate + NAD+ <=> UDP-N-acetyl-3-(1-carboxyvinyl)-D-glucosamine + NADH + H+ (R03191, EC 1.3.1.98). Catalysed by UDP-N-acetylmuramate dehydrogenase: murB (KRH_05630). Alternatively: UDP-N-acetylmuramate + NADP+ <=> UDP-N-acetyl-3-(1-carboxyvinyl)-D-glucosamine + NADPH + H+ (R03192, EC 1.3.1.98). Catalysed by UDP-N-acetylmuramate dehydrogenase: murB.

[UDP-Glc biosynthesis, Glc => UDP-Glc (module M00549, complete in this genome)]
1) alpha-D-Glucose => alpha-D-Glucose 6-phosphate. Polyphosphate + alpha-D-Glucose <=> Polyphosphate + alpha-D-Glucose 6-phosphate (R02189, EC 2.7.1.63). Catalysed by polyphosphate glucokinase: ppgK (KRH_10850).
2) alpha-D-Glucose 6-phosphate => D-Glucose 1-phosphate. D-Glucose 1-phosphate <=> alpha-D-Glucose 6-phosphate (R00959, EC 5.4.2.2). Catalysed by phosphoglucomutase: pgm (KRH_19520).
3) D-Glucose 1-phosphate => UDP-glucose. UTP + D-Glucose 1-phosphate <=> Diphosphate + UDP-glucose (R00289, EC 2.7.7.9). Catalysed by UTP--glucose-1-phosphate uridylyltransferase: galU (KRH_06880).

[GDP-Man biosynthesis, Fru-6P => GDP-Man (module M01000, complete in this genome)]
1) D-Fructose 6-phosphate <=> D-Mannose 6-phosphate. D-Mannose 6-phosphate <=> D-Fructose 6-phosphate (R00772, EC 5.3.1.8). Catalysed by mannose-6-phosphate isomerase: manA (KRH_03300).
2) D-Mannose 6-phosphate <=> D-Mannose 1-phosphate (R01818, EC 5.4.2.8). Catalysed by phosphomannomutase: manB (KRH_03290), KRH_18890.
3) D-Mannose 1-phosphate => GDP-mannose. GTP + D-Mannose 1-phosphate <=> Diphosphate + GDP-mannose (R00885, EC 2.7.7.13). Catalysed by mannose-1-phosphate guanylyltransferase: KRH_17890.

[GDP-L-Fuc biosynthesis, GDP-Man => GDP-L-Fuc (module M01016, complete in this genome)]
1) GDP-mannose => GDP-4-dehydro-6-deoxy-D-mannose. GDP-mannose <=> GDP-4-dehydro-6-deoxy-D-mannose + H2O (R00888, EC 4.2.1.47). Catalysed by GDPmannose 4,6-dehydratase: gmd (KRH_20460).
2) GDP-4-dehydro-6-deoxy-D-mannose => GDP-L-fucose. GDP-L-fucose + NADP+ <=> GDP-4-dehydro-6-deoxy-D-mannose + NADPH + H+ (R05692, EC 1.1.1.271). Catalysed by GDP-L-fucose synthase: fcl (KRH_20470).

[UDP-ManNAcA biosynthesis, UDP-GlcNAc => UDP-ManNAcA (module M01014, complete in this genome)]
1) UDP-N-acetyl-alpha-D-glucosamine <=> UDP-N-acetyl-D-mannosamine (R00420, EC 5.1.3.14). Catalysed by UDP-N-acetylglucosamine 2-epimerase (non-hydrolysing): KRH_12670.
2) UDP-N-acetyl-D-mannosamine => UDP-N-acetyl-D-mannosaminouronate. UDP-N-acetyl-D-mannosamine + 2 NAD+ + H2O <=> UDP-N-acetyl-D-mannosaminouronate + 2 NADH + 2 H+ (R03317, EC 1.1.1.336). Catalysed by UDP-N-acetyl-D-mannosaminuronic acid dehydrogenase: KRH_12580.

[UDP-Galf biosynthesis, UDP-Glc => UDP-Galf (module M01004, complete in this genome)]
1) UDP-glucose <=> UDP-alpha-D-galactose (R00291, EC 5.1.3.2). Catalysed by UDP-glucose 4-epimerase: galE (KRH_08270).
2) UDP-alpha-D-galactose <=> UDP-alpha-D-galactofuranose (R00505, EC 5.4.99.9). Catalysed by UDP-galactopyranose mutase: glf (KRH_08970).

[dTDP-L-Rha biosynthesis, Glc-1P => dTDP-L-Rha (module M00793, partly present)]
1) D-Glucose 1-phosphate => dTDP-glucose. Reaction R02328. No gene is listed for this step.
2) dTDP-glucose => dTDP-4-oxo-6-deoxy-D-glucose. dTDP-glucose <=> dTDP-4-oxo-6-deoxy-D-glucose + H2O (R06513, EC 4.2.1.46). Catalysed by dTDP-glucose 4,6-dehydratase: rmlB (KRH_17050).
3) dTDP-4-oxo-6-deoxy-D-glucose <=> dTDP-4-dehydro-beta-L-rhamnose (R06514, EC 5.1.3.13). Catalysed by dTDP-4-dehydrorhamnose 3,5-epimerase: rmlC (KRH_17040); dTDP-4-dehydrorhamnose 3,5-epimerase/reductase: rmlD (KRH_17030).
4) dTDP-4-dehydro-beta-L-rhamnose => dTDP-L-rhamnose. dTDP-L-rhamnose + NADP+ <=> dTDP-4-dehydro-beta-L-rhamnose + NADPH + H+ (R02777, EC 1.1.1.133). Catalysed by dTDP-4-dehydrorhamnose 3,5-epimerase/reductase: rmlD.

[Further reactions]
- UDP-glucose => UDP-glucuronate. UDP-glucose + H2O + 2 NAD+ <=> UDP-glucuronate + 2 NADH + 2 H+ (R00286, EC 1.1.1.22). Catalysed by UDPglucose 6-dehydrogenase: udg (KRH_12660).
- alpha-D-Galactose => alpha-D-Galactose 1-phosphate. ATP + alpha-D-Galactose <=> ADP + alpha-D-Galactose 1-phosphate (R01092, EC 2.7.1.6). Catalysed by galactokinase: galK (KRH_16470).
- D-Glucose 1-phosphate => ADP-glucose. ATP + D-Glucose 1-phosphate <=> Diphosphate + ADP-glucose (R00948, EC 2.7.7.27). Catalysed by glucose-1-phosphate adenylyltransferase: glgC (KRH_09330), glgC (KRH_12720).
- alpha-D-Glucose 6-phosphate <=> D-Fructose 6-phosphate (R13199, EC 5.3.1.9). Catalysed by glucose-6-phosphate isomerase: pgi (KRH_12170).
- UDP-L-arabinose <=> UDP-L-arabinofuranose (R09009, EC 5.4.99.9). Catalysed by UDP-galactopyranose mutase: glf.
- D-Fructose => D-Fructose 6-phosphate. ATP + D-Fructose <=> ADP + D-Fructose 6-phosphate (R00760, EC 2.7.1.4). Catalysed by fructokinase: KRH_19710.

[Modules complete in this genome]
- UDP-Glc biosynthesis, Glc => UDP-Glc (M00549)
- UDP-GlcNAc biosynthesis, prokaryotes, Fru-6P => UDP-GlcNAc (M00909)
- UDP-MurNAc biosynthesis, Fru-6P => UDP-MurNAc (M00995)
- GDP-L-Fuc biosynthesis, GDP-Man => GDP-L-Fuc (M01016)
- UDP-ManNAcA biosynthesis, UDP-GlcNAc => UDP-ManNAcA (M01014)
- UDP-Galf biosynthesis, UDP-Glc => UDP-Galf (M01004)
- GDP-Man biosynthesis, Fru-6P => GDP-Man (M01000)
